Achromobacter xylosoxidans GCA_034424885.1 (cristalzucsd/Achromobacter_xylosoxidans): Glycolysis / Gluconeogenesis
Organism: Achromobacter xylosoxidans
19 reactions and 24 genes.
The model file names no subsystems; reactions are grouped by the subsystem or pathway that their identifiers have in BiGG, VMH, KEGG or MetaCyc, so a group may be only a fragment of its pathway.

1. Fructose-bisphosphatase, EC 3.1.3.11
   D-Fructose 1,6-bisphosphate + H2O → Phosphate + D-Fructose 6-phosphate  (cytoplasm)
   Genes: G_MDZ5686090__46__1 [MDZ5686090.1]

2. Glucose-6-phosphate isomerase, EC 5.3.1.9
   D-Glucose 6-phosphate ⇌ D-Fructose 6-phosphate  (cytoplasm)
   Genes: G_MDZ5687315__46__1 [MDZ5687315.1] or G_MDZ5685690__46__1 [MDZ5685690.1]

3. Fructose 6-phosphate aldolase, EC 4.1.2
   D-Fructose 6-phosphate ⇌ Glyceraldehyde 3-phosphate + Dihydroxyacetone  (cytoplasm)
   Genes: G_MDZ5687671__46__1 [MDZ5687671.1]

4. Fructose-bisphosphate aldolase, EC 4.1.2.13
   D-Fructose 1,6-bisphosphate ⇌ Dihydroxyacetone phosphate + Glyceraldehyde 3-phosphate  (cytoplasm)
   Genes: G_MDZ5687554__46__1 [MDZ5687554.1]

5. Triose-phosphate isomerase, EC 5.3.1.1
   Dihydroxyacetone phosphate ⇌ Glyceraldehyde 3-phosphate  (cytoplasm)
   Genes: G_MDZ5683746__46__1 [MDZ5683746.1]

6. Glyceraldehyde-3-phosphate dehydrogenase, EC 1.2.1.12, 1.2.1.59
   NAD+ + Glyceraldehyde 3-phosphate + Phosphate ⇌ 3-Phospho-D-glyceroyl phosphate + H+ + NADH  (cytoplasm)
   Genes: G_MDZ5689197__46__1 [MDZ5689197.1]

7. Phosphoglycerate kinase, EC 2.7.2.3
   3-Phospho-D-glycerate + ATP ⇌ 3-Phospho-D-glyceroyl phosphate + ADP  (cytoplasm)
   Genes: G_MDZ5689196__46__1 [MDZ5689196.1]

8. Glucose-1-phosphate adenylyltransferase, EC 2.7.7.27
   H+ + ATP + D-Glucose 1-phosphate → ADPglucose + Diphosphate  (cytoplasm)

9. Glycogen synthase (ADPGlc), EC 2.4.1.21
   ADPglucose → H+ + ADP + Glycogen  (cytoplasm)
   Genes: G_MDZ5689599__46__1 [MDZ5689599.1]

10. 1,4-alpha-glucan branching enzyme (glycogen -> bglycogen), EC 2.4.1.18
   Glycogen → Branching glycogen  (cytoplasm)
   Genes: G_MDZ5689787__46__1 [MDZ5689787.1]

11. Glycogen debranching enzyme (bglycogen -> glycogen), EC 2.4.1.18
   Branching glycogen → Glycogen  (cytoplasm)
   Genes: G_MDZ5689787__46__1 [MDZ5689787.1]

12. Glucose-1-phosphatase, EC 3.1.3.10
   D-Glucose 1-phosphate + H2O → Phosphate + D-Glucose  (cytoplasm)

13. Enolase, EC 4.2.1.11
   D-Glycerate 2-phosphate ⇌ Phosphoenolpyruvate + H2O  (cytoplasm)
   Genes: G_MDZ5686205__46__1 [MDZ5686205.1] or G_MDZ5688292__46__1 [MDZ5688292.1]

14. Pyruvate kinase, EC 2.7.1.40
   Phosphoenolpyruvate + H+ + ADP → ATP + Pyruvate  (cytoplasm)
   Genes: G_MDZ5684335__46__1 [MDZ5684335.1]

15. Phosphoenolpyruvate synthase, EC 2.7.9.2
   ATP + H2O + Pyruvate → Phosphoenolpyruvate + 2 H+ + Phosphate + AMP  (cytoplasm)
   Genes: G_MDZ5687372__46__1 [MDZ5687372.1] or G_MDZ5687191__46__1 [MDZ5687191.1] or G_MDZ5686433__46__1 [MDZ5686433.1]

16. Pyruvate dehydrogenase, EC 1.8.1.4, 1.2.1.51, 1.2.4.1, 2.3.1.12
   NAD+ + Pyruvate + CoA → Acetyl-CoA + NADH + CO2  (cytoplasm)
   Genes: (G_MDZ5689345__46__1 [MDZ5689345.1] or G_MDZ5688754__46__1 [MDZ5688754.1] or G_MDZ5688754__46__1 [MDZ5688754.1] or G_MDZ5686480__46__1 [MDZ5686480.1] or G_MDZ5686480__46__1 [MDZ5686480.1]) and G_MDZ5689794__46__1 [MDZ5689794.1] and G_MDZ5689795__46__1 [MDZ5689795.1] and G_MDZ5688377__46__1 [MDZ5688377.1]

17. Glucose-1-phosphatase, EC 3.1.3.10
   H2O + D-Glucose 1-phosphate → D-Glucose + Phosphate  (periplasm)

18. Phosphoglycerate mutase, EC 5.4.2.1, 5.4.2.11, 5.4.2.12
   D-Glycerate 2-phosphate ⇌ 3-Phospho-D-glycerate  (cytoplasm)
   Genes: G_MDZ5683899__46__1 [MDZ5683899.1]

19. Glucose-6-phosphate phosphatase, EC 3.1.3.9, 3.1.3.58
   H2O + D-Glucose 6-phosphate → Phosphate + D-Glucose  (cytoplasm)
   Genes: G_MDZ5689411__46__1 [MDZ5689411.1]

Genes: G_MDZ5686090__46__1, G_MDZ5684335__46__1, G_MDZ5686205__46__1, G_MDZ5688292__46__1, G_MDZ5687554__46__1, G_MDZ5687372__46__1, G_MDZ5687191__46__1, G_MDZ5686433__46__1, G_MDZ5687315__46__1, G_MDZ5685690__46__1, G_MDZ5689196__46__1, G_MDZ5689197__46__1, G_MDZ5683899__46__1, G_MDZ5683746__46__1, G_MDZ5689411__46__1, G_MDZ5689345__46__1, G_MDZ5688754__46__1, G_MDZ5686480__46__1, G_MDZ5689794__46__1, G_MDZ5689795__46__1, G_MDZ5688377__46__1, G_MDZ5689787__46__1, G_MDZ5687671__46__1, G_MDZ5689599__46__1